One subsystem of GCA_036503815.1 (dienerlab/2026_strain_course), a genome-scale metabolic model of an organism or community that the file does not name: 3 reactions and 2 genes.

1. 2-methyl-4-amino-5-hydroxymethylpyrimidine-diphosphate:4-methyl-5-(2-phosphoethyl)-thiazole 2-methyl-4-aminopyridine-5-methenyltransferase, EC 2.5.1.3
   4-Methyl-5--2-phosphoethyl-thiazole + 4-Amino-2-methyl-5-diphosphomethylpyrimidine → PPi + Thiamine phosphate  (cytosol)
   Genes: AP027764_1_4268
   KEGG R03223; MetaNetX MNXR104908

2. ATP:thiamin-phosphate phosphotransferase, EC 2.7.4.16
   H+ + ATP + Thiamine phosphate → TPP + ADP  (cytosol)
   Genes: AP027764_1_3396
   KEGG R00617; MetaNetX MNXR104907

3. thiamine-phosphate diphosphorylase, EC 2.5.1.3
   H+ + 4-Amino-2-methyl-5-diphosphomethylpyrimidine + 2-(2-Carboxy-4-methylthiazol-5-yl)ethyl phosphate → PPi + CO2 + Thiamine phosphate  (cytosol)
   Genes: AP027764_1_4268

Subsystem: thiamine diphosphate biosynthesis II (Bacillus)